A KEGG organism pathway
Organism: Bacillus thuringiensis YWC2-8 (Prokaryotes > Bacteria > Bacilli > Bacillus)
Derived from the reference map by orthology, which does not show that the pathway is active here.
Only part of this genome's gene assignments is listed here.

Reaction sequence 1
(1) D-Glucose 1-phosphate => dTDP-glucose. dTTP + D-Glucose 1-phosphate <=> Diphosphate + dTDP-glucose (R02328, EC 2.7.7.24). Catalysed by glucose-1-phosphate thymidylyltransferase: AQ980_23745.
(2) dTDP-glucose => dTDP-4-oxo-6-deoxy-D-glucose. dTDP-glucose <=> dTDP-4-oxo-6-deoxy-D-glucose + H2O (R06513, EC 4.2.1.46). Catalysed by dTDP-glucose 4,6-dehydratase: AQ980_23735.
(3) dTDP-4-oxo-6-deoxy-D-glucose <=> dTDP-4-dehydro-beta-L-rhamnose (R06514, EC 5.1.3.13). Catalysed by dTDP-4-dehydrorhamnose 3,5-epimerase: AQ980_23740.
(4) dTDP-4-dehydro-beta-L-rhamnose => dTDP-L-rhamnose. dTDP-L-rhamnose + NADP+ <=> dTDP-4-dehydro-beta-L-rhamnose + NADPH + H+ (R02777, EC 1.1.1.133). Catalysed by dTDP-4-dehydrorhamnose reductase: AQ980_23730.

This pathway is Polyketide sugar unit biosynthesis - Bacillus thuringiensis YWC2-8.
KEGG pathway bthy00523
Class: Metabolism > Metabolism of terpenoids and polyketides

Modules complete in this genome
  dTDP-L-Rha biosynthesis, Glc-1P => dTDP-L-Rha (M00793)
